A KEGG organism pathway
Organism: Colossoma macropomum (tambaqui) (Eukaryotes > Animals > Fishes > Characiformes) (part 1 of 2)
Genes are placed on KEGG's reference pathway by orthology. The organism may not use every step.

Reaction sequence 1
1) beta-D-Glucose 6-phosphate <=> D-Glucono-1,5-lactone 6-phosphate. beta-D-Glucose 6-phosphate + NADP+ <=> D-Glucono-1,5-lactone 6-phosphate + NADPH + H+ (R02736, EC 1.1.1.363, 1.1.1.49). Catalysed by glucose-6-phosphate 1-dehydrogenase: g6pd (118821964), 118822517. Alternatively: beta-D-Glucose 6-phosphate + NAD+ <=> D-Glucono-1,5-lactone 6-phosphate + NADH + H+ (R10907, EC 1.1.1.363). Catalysed by glucose-6-phosphate 1-dehydrogenase: g6pd, 118822517.
2) D-Glucono-1,5-lactone 6-phosphate <=> 6-Phospho-D-gluconate. D-Glucono-1,5-lactone 6-phosphate + H2O <=> 6-Phospho-D-gluconate (R02035, EC 3.1.1.31). Catalysed by 6-phosphogluconolactonase: pgls (118806118).
3) 6-Phospho-D-gluconate <=> D-Ribulose 5-phosphate. 6-Phospho-D-gluconate + NADP+ <=> D-Ribulose 5-phosphate + CO2 + NADPH + H+ (R01528, EC 1.1.1.44). Catalysed by 6-phosphogluconate dehydrogenase: pgd (118822287). Alternatively: 6-Phospho-D-gluconate + NAD+ <=> D-Ribulose 5-phosphate + CO2 + NADH + H+ (R10221, EC 1.1.1.343). Catalysed by 6-phosphogluconate dehydrogenase: pgd.
4) D-Ribulose 5-phosphate <=> D-Xylulose 5-phosphate (R01529, EC 5.1.3.1). Catalysed by ribulose-phosphate 3-epimerase: rpe (118805592).
5) From the product of step 3: D-Ribulose 5-phosphate <=> D-Ribose 5-phosphate. D-Ribose 5-phosphate <=> D-Ribulose 5-phosphate (R01056, EC 5.3.1.6). Catalysed by ribose 5-phosphate isomerase A: rpia (118810292).
6) D-Ribose 5-phosphate + D-Xylulose 5-phosphate <=> Sedoheptulose 7-phosphate + D-Glyceraldehyde 3-phosphate. Sedoheptulose 7-phosphate + D-Glyceraldehyde 3-phosphate <=> D-Ribose 5-phosphate + D-Xylulose 5-phosphate (R01641, EC 2.2.1.1). Catalysed by transketolase: tkta (118799603), 118813387, tktb (118822019).
7) Sedoheptulose 7-phosphate + D-Glyceraldehyde 3-phosphate <=> D-Erythrose 4-phosphate + D-Fructose 6-phosphate (R08575, EC 2.2.1.2). Catalysed by transaldolase: taldo1 (118817970).
8) D-Erythrose 4-phosphate + D-Xylulose 5-phosphate <=> D-Fructose 6-phosphate + D-Glyceraldehyde 3-phosphate. D-Fructose 6-phosphate + D-Glyceraldehyde 3-phosphate <=> D-Erythrose 4-phosphate + D-Xylulose 5-phosphate (R01067, EC 2.2.1.1). Catalysed by transketolase: tkta, 118813387, tktb.
9) D-Fructose 6-phosphate <=> alpha-D-Glucose 6-phosphate. alpha-D-Glucose 6-phosphate <=> D-Fructose 6-phosphate (R13199, EC 5.3.1.9). Catalysed by glucose-6-phosphate isomerase: gpia (118811628), gpib (118817912).
10) alpha-D-Glucose 6-phosphate <=> beta-D-Glucose 6-phosphate (R02739, EC 5.3.1.9). Catalysed by glucose-6-phosphate isomerase: gpia, gpib.

Reaction sequence 2 (genes listed for only part of it)
1) CO2 + D-Ribulose 1,5-bisphosphate <=> 3-Phospho-D-glycerate. Reaction R00024. No gene is listed for this step.
2) 3-Phospho-D-glycerate <=> 3-Phospho-D-glyceroyl phosphate. ATP + 3-Phospho-D-glycerate <=> ADP + 3-Phospho-D-glyceroyl phosphate (R01512, EC 2.7.2.3). Catalysed by phosphoglycerate kinase: pgk1 (118819896).
3) 3-Phospho-D-glyceroyl phosphate <=> D-Glyceraldehyde 3-phosphate. D-Glyceraldehyde 3-phosphate + Orthophosphate + NAD+ <=> 3-Phospho-D-glyceroyl phosphate + NADH + H+ (R01061, EC 1.2.1.12). Catalysed by glyceraldehyde 3-phosphate dehydrogenase (phosphorylating): 118805994, gapdh (118817704).
4) D-Glyceraldehyde 3-phosphate <=> Glycerone phosphate (R01015, EC 5.3.1.1). Catalysed by triosephosphate isomerase (TIM): tpi1a (118805940), tpi1b (118824871).
5) D-Glyceraldehyde 3-phosphate + Glycerone phosphate <=> D-Fructose 1,6-bisphosphate. D-Fructose 1,6-bisphosphate <=> Glycerone phosphate + D-Glyceraldehyde 3-phosphate (R01068, EC 4.1.2.13). Catalysed by fructose-bisphosphate aldolase, class I: aldoca (118799505), aldob (118807059), aldoab (118809748), aldocb (118819782).
6) D-Fructose 1,6-bisphosphate <=> D-Fructose 6-phosphate. D-Fructose 1,6-bisphosphate + H2O <=> D-Fructose 6-phosphate + Orthophosphate (R00762, EC 3.1.3.11). Catalysed by fructose-1,6-bisphosphatase I: fbp1b (118814381), fbp2 (118827548), fbp1a (118827550).
7) D-Fructose 6-phosphate + D-Glyceraldehyde 3-phosphate <=> D-Erythrose 4-phosphate + D-Xylulose 5-phosphate. Reaction R01067 (tkta, 118813387, tktb), as in step 8 of reaction sequence 1.
8) D-Erythrose 4-phosphate + Glycerone phosphate <=> Sedoheptulose 1,7-bisphosphate. Sedoheptulose 1,7-bisphosphate <=> Glycerone phosphate + D-Erythrose 4-phosphate (R01829, EC 4.1.2.13). Catalysed by fructose-bisphosphate aldolase, class I: aldoca, aldob, aldoab, aldocb.
9) From the product of step 7: D-Erythrose 4-phosphate + D-Fructose 6-phosphate <=> Sedoheptulose 7-phosphate + D-Glyceraldehyde 3-phosphate. Reaction R08575 (taldo1), as in step 7 of reaction sequence 1.
10) From the product of step 8: Sedoheptulose 1,7-bisphosphate <=> Sedoheptulose 7-phosphate. Reaction R01845. No gene is listed for this step.
11) Sedoheptulose 7-phosphate + D-Glyceraldehyde 3-phosphate <=> D-Ribose 5-phosphate + D-Xylulose 5-phosphate. Reaction R01641 (tkta, 118813387, tktb), as in step 6 of reaction sequence 1.
12) D-Ribose 5-phosphate <=> D-Ribulose 5-phosphate. Reaction R01056 (rpia), as in step 5 of reaction sequence 1.
13) From the product of step 11: D-Xylulose 5-phosphate <=> D-Ribulose 5-phosphate. Reaction R01529 (rpe), as in step 4 of reaction sequence 1.
14) D-Ribulose 5-phosphate <=> D-Ribulose 1,5-bisphosphate. Reaction R01523. No gene is listed for this step.

Further reactions
  Acetyl-CoA <=> Malonyl-CoA. ATP + Acetyl-CoA + HCO3- <=> ADP + Orthophosphate + Malonyl-CoA (R00742, EC 6.4.1.2). Catalysed by acetyl-CoA carboxylase / biotin carboxylase 2: acacb (118827132); acetyl-CoA carboxylase / biotin carboxylase 1: acaca (118814658).
  3-Hydroxypropionyl-CoA <=> Propenoyl-CoA. 3-Hydroxypropionyl-CoA <=> Propenoyl-CoA + H2O (R03045, EC 4.2.1.17). Catalysed by enoyl-CoA hydratase: echs1 (118810700); enoyl-CoA hydratase / 3-hydroxyacyl-CoA dehydrogenase / 3,2-trans-enoyl-CoA isomerase: ehhadh (118811897); enoyl-CoA hydratase / long-chain 3-hydroxyacyl-CoA dehydrogenase: hadhaa (118815199), hadhab (118824197).
  Propanoyl-CoA <=> (S)-Methylmalonyl-CoA. ATP + Propanoyl-CoA + HCO3- <=> ADP + Orthophosphate + (S)-Methylmalonyl-CoA (R01859, EC 6.4.1.3). Catalysed by propionyl-CoA carboxylase alpha subunit: pcca (118804346); propionyl-CoA carboxylase beta subunit: pccb (118804794).
  (S)-Methylmalonyl-CoA <=> (R)-Methylmalonyl-CoA. (R)-Methylmalonyl-CoA <=> (S)-Methylmalonyl-CoA (R02765, EC 5.1.99.1). Catalysed by methylmalonyl-CoA/ethylmalonyl-CoA epimerase: mcee (118817590).
  (R)-Methylmalonyl-CoA <=> Succinyl-CoA (R00833, EC 5.4.99.2). Catalysed by methylmalonyl-CoA mutase: mut (118815550).
  Succinate <=> Fumarate. Quinone + Succinate <=> Hydroquinone + Fumarate (R02164, EC 1.3.5.1). Catalysed by succinate dehydrogenase (ubiquinone) flavoprotein subunit: sdha (118805907); succinate dehydrogenase (ubiquinone) iron-sulfur subunit: sdhb (118799269); succinate dehydrogenase (ubiquinone) cytochrome b560 subunit: sdhc (118803122); succinate dehydrogenase (ubiquinone) membrane anchor subunit: sdhdb (118800466).
  Fumarate <=> (S)-Malate. (S)-Malate <=> Fumarate + H2O (R01082, EC 4.2.1.2). Catalysed by fumarate hydratase, class II: fh (118809059).
  Crotonoyl-CoA <=> (S)-3-Hydroxybutanoyl-CoA. (S)-3-Hydroxybutanoyl-CoA <=> Crotonoyl-CoA + H2O (R03026, EC 4.2.1.17). Catalysed by enoyl-CoA hydratase: echs1; enoyl-CoA hydratase / 3-hydroxyacyl-CoA dehydrogenase / 3,2-trans-enoyl-CoA isomerase: ehhadh; enoyl-CoA hydratase / long-chain 3-hydroxyacyl-CoA dehydrogenase: hadhaa, hadhab.
  (S)-3-Hydroxybutanoyl-CoA <=> Acetoacetyl-CoA. (S)-3-Hydroxybutanoyl-CoA + NAD+ <=> Acetoacetyl-CoA + NADH + H+ (R01975, EC 1.1.1.35). Catalysed by 3-hydroxyacyl-CoA dehydrogenase: hadh (118810858); enoyl-CoA hydratase / 3-hydroxyacyl-CoA dehydrogenase / 3,2-trans-enoyl-CoA isomerase: ehhadh.
  Acetoacetyl-CoA <=> Acetyl-CoA. 2 Acetyl-CoA <=> CoA + Acetoacetyl-CoA (R00238, EC 2.3.1.9). Catalysed by acetyl-CoA C-acetyltransferase: acat2 (118815613), acat1 (118824562).
  Pyruvate <=> Oxaloacetate. ATP + Pyruvate + HCO3- <=> ADP + Orthophosphate + Oxaloacetate (R00344, EC 6.4.1.1). Catalysed by pyruvate carboxylase: pcxa (118819850), pcxb (118826304).
  Oxaloacetate <=> (S)-Malate. (S)-Malate + NAD+ <=> Oxaloacetate + NADH + H+ (R00342, EC 1.1.1.37). Catalysed by malate dehydrogenase: mdh1aa (118797789), mdh1ab (118823412); malate dehydrogenase: mdh2 (118824600).
  2-Oxoglutarate <=> Isocitrate. Isocitrate + NADP+ <=> 2-Oxoglutarate + CO2 + NADPH + H+ (R00267, EC 1.1.1.42). Catalysed by isocitrate dehydrogenase: idh2 (118801352), idh1 (118808869).
  Isocitrate <=> cis-Aconitate. Isocitrate <=> cis-Aconitate + H2O (R01900, EC 4.2.1.3). Catalysed by aconitate hydratase: aco2 (118803658), aco1 (118826642).
  cis-Aconitate <=> Citrate. Citrate <=> cis-Aconitate + H2O (R01325, EC 4.2.1.3). Catalysed by aconitate hydratase: aco2, aco1.
  Citrate <=> Acetyl-CoA. ATP + Citrate + CoA <=> ADP + Orthophosphate + Acetyl-CoA + Oxaloacetate (R00352, EC 2.3.3.8). Catalysed by ATP citrate (pro-S)-lyase: aclyb (118809138), aclya (118821359).
  (2S)-Ethylmalonyl-CoA <=> (2R)-Ethylmalonyl-CoA (R09979, EC 5.1.99.1). Catalysed by methylmalonyl-CoA/ethylmalonyl-CoA epimerase: mcee.
  Oxaloacetate + Acetyl-CoA <=> Citrate. Citrate + CoA <=> Acetyl-CoA + H2O + Oxaloacetate (R00351, EC 2.3.3.1). Catalysed by citrate synthase: cs (118822758).
  Isocitrate <=> Oxalosuccinate. Isocitrate + NADP+ <=> Oxalosuccinate + NADPH + H+ (R01899, EC 1.1.1.42). Catalysed by isocitrate dehydrogenase: idh2, idh1.
  Oxalosuccinate <=> 2-Oxoglutarate. Oxalosuccinate <=> 2-Oxoglutarate + CO2 (R00268, EC 1.1.1.42). Catalysed by isocitrate dehydrogenase: idh2, idh1.
  2-Oxoglutarate <=> L-Glutamate. L-Glutamate + NADP+ + H2O <=> 2-Oxoglutarate + Ammonia + NADPH + H+ (R00248, EC 1.4.1.3). Catalysed by glutamate dehydrogenase (NAD(P)+): glud1b (118809264), glud1a (118810592).
  Glutaryl-CoA <=> Crotonoyl-CoA. Glutaryl-CoA + Electron-transferring flavoprotein <=> Crotonoyl-CoA + Reduced electron-transferring flavoprotein + CO2 (R02488, EC 1.3.8.6). Catalysed by glutaryl-CoA dehydrogenase: gcdhb (118821137).
  L-2-Aminoadipate <=> 2-Oxoadipate. L-2-Aminoadipate + 2-Oxoglutarate <=> 2-Oxoadipate + L-Glutamate (R01939, EC 2.6.1.39). Catalysed by kynurenine/2-aminoadipate aminotransferase: aadat (118801154).
  Glycine <=> L-Serine. 5,10-Methylenetetrahydrofolate + Glycine + H2O <=> Tetrahydrofolate + L-Serine (R00945, EC 2.1.2.1). Catalysed by glycine hydroxymethyltransferase: shmt1 (118805704), shmt2 (118808470).
  L-Serine <=> Hydroxypyruvate. L-Serine + Glyoxylate <=> Hydroxypyruvate + Glycine (R00588, EC 2.6.1.45). Catalysed by alanine-glyoxylate transaminase / serine-glyoxylate transaminase / serine-pyruvate transaminase: agxtb (118804733), agxta (118808050).
  Hydroxypyruvate <=> D-Glycerate. D-Glycerate + NAD+ <=> Hydroxypyruvate + NADH + H+ (R01388, EC 1.1.1.81). Catalysed by glyoxylate/hydroxypyruvate reductase: grhpra (118807281), grhprb (118816499).
  D-Glycerate <=> 2-Phospho-D-glycerate. D-Glycerate + ATP <=> 2-Phospho-D-glycerate + ADP (R08572, EC 2.7.1.165). Catalysed by glycerate 2-kinase: glyctk (118808572).
  2-Phospho-D-glycerate <=> Phosphoenolpyruvate. 2-Phospho-D-glycerate <=> Phosphoenolpyruvate + H2O (R00658, EC 4.2.1.11). Catalysed by enolase 1/2/3: eno2 (118805942), eno1b (118808303), 118814820, eno1a (118821969), eno3 (118822233).
  5-Carboxy-2-pentenoyl-CoA <=> (3S)-3-Hydroxyadipyl-CoA. 5-Carboxy-2-pentenoyl-CoA + H2O <=> (3S)-3-Hydroxyadipyl-CoA (R06942, EC 4.2.1.17). Catalysed by enoyl-CoA hydratase: echs1; enoyl-CoA hydratase / 3-hydroxyacyl-CoA dehydrogenase / 3,2-trans-enoyl-CoA isomerase: ehhadh; enoyl-CoA hydratase / long-chain 3-hydroxyacyl-CoA dehydrogenase: hadhaa, hadhab.
  (3S)-3-Hydroxyadipyl-CoA <=> 3-Oxoadipyl-CoA. (3S)-3-Hydroxyadipyl-CoA + NAD+ <=> 3-Oxoadipyl-CoA + NADH + H+ (R06941, EC 1.1.1.35). Catalysed by 3-hydroxyacyl-CoA dehydrogenase: hadh; enoyl-CoA hydratase / 3-hydroxyacyl-CoA dehydrogenase / 3,2-trans-enoyl-CoA isomerase: ehhadh.
  Oxaloacetate <=> L-Aspartate. L-Aspartate + 2-Oxoglutarate <=> Oxaloacetate + L-Glutamate (R00355, EC 2.6.1.1). Catalysed by aspartate aminotransferase, cytoplasmic: got1 (118810394), got1l1 (118814046); aspartate aminotransferase, mitochondrial: got2a (118818188).
  Pyruvate <=> L-Alanine. L-Alanine + 2-Oxoglutarate <=> Pyruvate + L-Glutamate (R00258, EC 2.6.1.2). Catalysed by alanine transaminase: gpt2l (118797473), si:ch211-217a12.1 (118809128), gptl (118815871), gpt2 (118817625), 118825793.
  Acetate <=> Acetyl-CoA. ATP + Acetate + CoA <=> AMP + Diphosphate + Acetyl-CoA (R00235, EC 6.2.1.1). Catalysed by acetyl-CoA synthetase: acss2l (118797442), acss2 (118822044), acss1 (118823790).
  Formate + Tetrahydrofolate <=> 10-Formyltetrahydrofolate. Tetrahydrofolate + Formate + ATP <=> ADP + Orthophosphate + 10-Formyltetrahydrofolate (R00943, EC 6.3.4.3). Catalysed by methylenetetrahydrofolate dehydrogenase (NADP+) / methenyltetrahydrofolate cyclohydrolase / formyltetrahydrofolate synthetase: mthfd1a (118815677), mthfd1b (118823931).
  10-Formyltetrahydrofolate <=> 5,10-Methenyltetrahydrofolate. 5,10-Methenyltetrahydrofolate + H2O <=> 10-Formyltetrahydrofolate + H+ (R01655, EC 3.5.4.9). Catalysed by methylenetetrahydrofolate dehydrogenase (NADP+) / methenyltetrahydrofolate cyclohydrolase / formyltetrahydrofolate synthetase: mthfd1a, mthfd1b.
  5,10-Methenyltetrahydrofolate <=> 5,10-Methylenetetrahydrofolate. 5,10-Methylenetetrahydrofolate + NADP+ <=> 5,10-Methenyltetrahydrofolate + NADPH (R01220, EC 1.5.1.5). Catalysed by methylenetetrahydrofolate dehydrogenase (NADP+) / methenyltetrahydrofolate cyclohydrolase / formyltetrahydrofolate synthetase: mthfd1a, mthfd1b.
  (2R)-3-Sulfolactate <=> 3-Sulfopyruvate. (2R)-3-Sulfolactate + NAD+ <=> 3-Sulfopyruvate + NADH + H+ (R07136, EC 1.1.1.37). Catalysed by malate dehydrogenase: mdh1aa, mdh1ab; malate dehydrogenase: mdh2.
  3-Oxopropanoate <=> Acetyl-CoA. 3-Oxopropanoate + CoA + NAD+ <=> Acetyl-CoA + CO2 + NADH + H+ (R00705, EC 1.2.1.18, 1.2.1.27). Catalysed by malonate-semialdehyde dehydrogenase (acetylating) / methylmalonate-semialdehyde dehydrogenase: aldh6a1 (118823386).
  3-Oxopropanoate <=> Acetyl-CoA. 3-Oxopropanoate + CoA + NADP+ <=> Acetyl-CoA + CO2 + NADPH + H+ (R00706, EC 1.2.1.18). Catalysed by malonate-semialdehyde dehydrogenase (acetylating) / methylmalonate-semialdehyde dehydrogenase: aldh6a1.
  Glycerone <=> Glycerone phosphate. ATP + Glycerone <=> ADP + Glycerone phosphate (R01011, EC 2.7.1.29). Catalysed by triose/dihydroxyacetone kinase / FAD-AMP lyase (cyclizing): tkfc (118825458).
  D-Fructose 6-phosphate <=> D-Fructose 1,6-bisphosphate. ATP + D-Fructose 6-phosphate <=> ADP + D-Fructose 1,6-bisphosphate (R00756, EC 2.7.1.11). Catalysed by 6-phosphofructokinase 1: pfkpb (118801994), pfkla (118807628), 118808272, pfkpa (118815930), pfklb (118818857), pfkma (118822272).
  (S)-Malate <=> Pyruvate + CO2. (S)-Malate + NADP+ <=> Pyruvate + CO2 + NADPH + H+ (R00216, EC 1.1.1.40). Catalysed by malate dehydrogenase (oxaloacetate-decarboxylating)(NADP+): me1 (118796726), me3 (118815786).
  Sulfate <=> Adenylyl sulfate. ATP + Sulfate <=> Diphosphate + Adenylyl sulfate (R00529, EC 2.7.7.4). Catalysed by 3'-phosphoadenosine 5'-phosphosulfate synthase: papss2b (118809577), papss1 (118810867), papss2a (118824127).
  Adenylyl sulfate <=> 3'-Phosphoadenylyl sulfate. ATP + Adenylyl sulfate <=> ADP + 3'-Phosphoadenylyl sulfate (R00509, EC 2.7.1.25). Catalysed by 3'-phosphoadenosine 5'-phosphosulfate synthase: papss2b, papss1, papss2a.
  Acetaldehyde <=> Acetate. Acetaldehyde + NAD+ + H2O <=> Acetate + NADH + H+ (R00710, EC 1.2.1.3). Catalysed by aldehyde dehydrogenase (NAD+): aldh3a1 (118800928), aldh3a2a (118800943), aldh3a2b (118819672), aldh16a1 (118821123), 118826850; aldehyde dehydrogenase family 9 member A1: aldh9a1a.1 (118813734), aldh9a1b (118826290); aldehyde dehydrogenase family 7 member A1: aldh7a1 (118824520).
  Acetaldehyde <=> Acetate. Acetaldehyde + NADP+ + H2O <=> Acetate + NADPH + H+ (R00711, EC 1.2.1.5). Catalysed by aldehyde dehydrogenase (NAD(P)+): aldh3b1 (118801271), aldh3b4 (118827460).
  Ethylene oxide <=> Ethylene glycol. Ethylene oxide + H2O <=> Ethylene glycol (R05842, EC 3.3.2.10). Catalysed by soluble epoxide hydrolase / lipid-phosphate phosphatase: ephx2 (118823264).
  Glycolate <=> Glyoxylate. Glycolate + NADP+ <=> Glyoxylate + NADPH + H+ (R00465, EC 1.1.1.79). Catalysed by glyoxylate/hydroxypyruvate reductase: grhpra, grhprb.
  Glycolate <=> Glyoxylate. Glycolate + Oxygen <=> Glyoxylate + Hydrogen peroxide (R00475, EC 1.1.3.15). Catalysed by (S)-2-hydroxy-acid oxidase: hao2 (118800172), hao1 (118824161).
  Succinate <=> Succinyl-CoA. ITP + Succinate + CoA <=> IDP + Orthophosphate + Succinyl-CoA (R00727, EC 6.2.1.4). Catalysed by succinyl-CoA synthetase alpha subunit: suclg1 (118816626); succinyl-CoA synthetase beta subunit: suclg2 (118799387), sucla2 (118807830).
  Fumarate + Acetoacetate <=> 4-Fumarylacetoacetate. Acetoacetate + Fumarate <=> 4-Fumarylacetoacetate + H2O (R01364, EC 3.7.1.2). Catalysed by fumarylacetoacetase: fah (118818932).
  Pyruvate <=> Phosphoenolpyruvate. ATP + Pyruvate <=> ADP + Phosphoenolpyruvate (R00200, EC 2.7.1.40). Catalysed by pyruvate kinase: pkmb (118811751), 118817805, pklr (118820771).
  Pyruvate <=> Acetyl-CoA. Pyruvate + CoA + NAD+ <=> Acetyl-CoA + CO2 + NADH + H+ (R00209, EC 1.2.1.104). Catalysed by pyruvate dehydrogenase E1 component subunit alpha: pdha1b (118799028), pdha1a (118814924); pyruvate dehydrogenase E1 component subunit beta: pdhb (118799700); dihydrolipoyl dehydrogenase: dldh (118811721); pyruvate dehydrogenase E2 component (dihydrolipoyllysine-residue acetyltransferase): dlat (118819965).
  Succinate semialdehyde <=> Succinate. Succinate semialdehyde + NAD+ + H2O <=> Succinate + NADH + H+ (R00713, EC 1.2.1.24). Catalysed by succinate-semialdehyde dehydrogenase: aldh5a1 (118800372).
  Oxaloacetate <=> Phosphoenolpyruvate. GTP + Oxaloacetate <=> GDP + Phosphoenolpyruvate + CO2 (R00431, EC 4.1.1.32). Catalysed by phosphoenolpyruvate carboxykinase (GTP): pck2 (118801245), pck1 (118808615).
  Oxaloacetate <=> Phosphoenolpyruvate. ITP + Oxaloacetate <=> IDP + Phosphoenolpyruvate + CO2 (R00726, EC 4.1.1.32). Catalysed by phosphoenolpyruvate carboxykinase (GTP): pck2, pck1.
  L-Glutamate <=> 2-Oxoglutarate. L-Glutamate + NAD+ + H2O <=> 2-Oxoglutarate + Ammonia + NADH + H+ (R00243, EC 1.4.1.3). Catalysed by glutamate dehydrogenase (NAD(P)+): glud1b, glud1a.

This pathway is Microbial metabolism in diverse environments - Colossoma macropomum (tambaqui).
KEGG pathway cmao01120
Class: Pathway map
